v4.1.2 (Halion1/dFBA-Y.lipo): Fatty acid metabolism
Organism: Yarrowia lipolytica
106 reactions and 33 genes.

reaction | equation | compartment | EC | gene rule | PMID
acetyl-CoA C-acyltransferase (palmitoyl-CoA) | 3-oxooctadecanoyl-CoA + CoA → acetyl-CoA + palmitoyl-CoA | peroxisome | 2.3.1.16 | YALI0E18568g | -
acyl-CoA oxidase (hexadecanoyl-CoA) | oxygen + palmitoyl-CoA → hexadec-2-enoyl-CoA + hydrogen peroxide | peroxisome | 1.3.3.6 | YALI0D24750g | -
fatty-acid--CoA ligase (hexadecanoate) | ATP + CoA + palmitate ⇌ AMP + palmitoyl-CoA + diphosphate | peroxisome | 6.2.1.3 | YALI0E16016g | -
acetyl-CoA C-acyltransferase (tetracosanoyl-CoA) | 3-oxohexacosanoyl-CoA + CoA → acetyl-CoA + tetracosanoyl-CoA | peroxisome | 2.3.1.16 | YALI0E18568g | -
acyl-CoA oxidase (tetracosanoyl-CoA) | oxygen + tetracosanoyl-CoA → hydrogen peroxide + trans-tetracos-2-enoyl-CoA | peroxisome | 1.3.3.6 | YALI0E32835g or YALI0E06567g or YALI0D24750g or YALI0C23859g or YALI0E27654g or YALI0F10857g | 12697341
acetyl-CoA C-acyltransferase (myristoyl-CoA) | 3-oxopalmitoyl-CoA + CoA → acetyl-CoA + myristoyl-CoA | peroxisome | 2.3.1.16 | YALI0E18568g | -
acyl-CoA oxidase (tetradecanoyl-CoA) | myristoyl-CoA + oxygen → hydrogen peroxide + trans-tetradec-2-enoyl-CoA | peroxisome | 1.3.3.6 | YALI0D24750g | -
fatty-acid--CoA ligase (tetradecanoate) | ATP + CoA + myristate ⇌ AMP + myristoyl-CoA + diphosphate | peroxisome | 6.2.1.3 | YALI0E16016g | -
acetyl-CoA C-acetyltransferase | 2 acetyl-CoA → acetoacetyl-CoA + CoA | cytoplasm | 2.3.1.9 | YALI0B08536g or YALI0E11099g | -
acetyl-CoA C-acetyltransferase | 2 acetyl-CoA → acetoacetyl-CoA + CoA | mitochondrion | 2.3.1.9 | YALI0B08536g or YALI0E11099g | -
acetyl-CoA C-acyltransferase (lauroyl-CoA) | 3-oxotetradecanoyl-CoA + CoA → acetyl-CoA + lauroyl-CoA | peroxisome | 2.3.1.16 | YALI0E18568g | -
acyl-CoA oxidase (dodecanoyl-CoA) | lauroyl-CoA + oxygen → hydrogen peroxide + trans-dodec-2-enoyl-CoA | peroxisome | 1.3.3.6 | YALI0D24750g | -
fatty-acid--CoA ligase (dodecanoate) | ATP + CoA + laurate ⇌ AMP + lauroyl-CoA + diphosphate | peroxisome | 6.2.1.3 | YALI0E16016g | -
acetyl-CoA C-acyltransferase (octanoyl-CoA) | 3-oxodecanoyl-CoA + CoA → acetyl-CoA + octanoyl-CoA | peroxisome | 2.3.1.16 | YALI0E18568g | -
fatty-acid--CoA ligase (octanoate) | ATP + CoA + octanoate ⇌ AMP + octanoyl-CoA + diphosphate | peroxisome | 6.2.1.3 | YALI0E16016g | -
acyl-CoA oxidase (octanoyl-CoA) | octanoyl-CoA + oxygen → hydrogen peroxide + trans-oct-2-enoyl-CoA | peroxisome | 1.3.3.6 | YALI0D24750g or YALI0D27654g or YALI0C23859g | 12697341
acetyl-CoA C-acyltransferase (decanoyl-CoA) | 3-oxolauroyl-CoA + CoA → acetyl-CoA + decanoyl-CoA | peroxisome | 2.3.1.16 | YALI0E18568g | -
acyl-CoA oxidase (decanoyl-CoA) | decanoyl-CoA + oxygen → hydrogen peroxide + trans-dec-2-enoyl-CoA | peroxisome | 1.3.3.6 | YALI0D24750g | -
fatty-acid--CoA ligase (decanoate) | ATP + CoA + decanoate ⇌ AMP + decanoyl-CoA + diphosphate | peroxisome | 6.2.1.3 | YALI0E16016g | -
acetyl-Coa carboxylase | acetyl-CoA + ATP + bicarbonate → ADP + H+ + phosphate + malonyl-CoA | mitochondrion | 6.3.4.14, 6.4.1.2 | YALI0C11407g | 14761959
malonyl-CoA-ACP transacylase | ACP1 + malonyl-CoA ⇌ carboxyacetyl-ACP + CoA | mitochondrion | 2.3.1.39 | (YALI0F30679g and YALI0A19096g and YALI0C19624g and YALI0D14850g) or (YALI0D24629g and YALI0F29975g and YALI0E18590g) | 15387819
B-ketoacyl-ACP synthase (acetoacetyl-ACP) | acetyl-ACP + carboxyacetyl-ACP + H+ → CO2 + ACP1 + acetoacetyl-ACP | mitochondrion | 2.3.1.41 | (YALI0F30679g and YALI0D14850g) or (YALI0F30679g and YALI0D24629g) | 8412701
3-oxoacyl-ACP reductase (3-hydroxybutanoyl-ACP) | H+ + NADPH + acetoacetyl-ACP → NADP(+) + 3-hydroxybutanoyl-ACP | mitochondrion | 1.1.1.100 | YALI0C19965g or YALI0D05929g or YALI0F29975g | 9388293
B-ketoacyl-ACP synthase (3-oxo-hexanoyl-ACP) | carboxyacetyl-ACP + H+ + butanoyl-ACP → CO2 + ACP1 + 3-oxo-hexanoyl-ACP | mitochondrion | 2.3.1.41 | (YALI0F30679g and YALI0D14850g) or (YALI0F30679g and YALI0D24629g) | 8412701
3-oxoacyl-ACP reductase (3-hydroxyhexanoyl-ACP) | H+ + NADPH + 3-oxo-hexanoyl-ACP → NADP(+) + 3-hydroxyhexanoyl-ACP | mitochondrion | 1.1.1.100 | YALI0C19965g or YALI0D05929g or YALI0F29975g | 9388293
B-ketoacyl-ACP synthase (3-oxo-octanoyl-ACP) | carboxyacetyl-ACP + H+ + hexanoyl-ACP → CO2 + ACP1 + 3-oxo-octanoyl-ACP | mitochondrion | 2.3.1.41 | (YALI0F30679g and YALI0D14850g) or (YALI0F30679g and YALI0D24629g) | 8412701
3-oxoacyl-ACP reductase (3-hydroxyoctanoyl-ACP) | H+ + NADPH + 3-oxo-octanoyl-ACP → NADP(+) + 3-hydroxyoctanoyl-ACP | mitochondrion | 1.1.1.100 | YALI0C19965g or YALI0D05929g or YALI0F29975g | 9388293
acetyl-CoA carboxylase, reaction | acetyl-CoA + ATP + bicarbonate → ADP + H+ + malonyl-CoA + phosphate | cytoplasm | 6.3.4.14 | YALI0E30591g and YALI0C11407g | -
fatty-acyl-CoA synthase (n-C16:0CoA) | acetyl-CoA + 21 H+ + 7 malonyl-CoA + 14 NADPH → 7 CO2 + 7 CoA + 7 H2O + 14 NADP(+) + palmitoyl-CoA | cytoplasm | 2.3.1.86 | YALI0B15059g and YALI0B19382g | 22345606
fatty-acyl-CoA synthase (n-C18:0CoA) | acetyl-CoA + 24 H+ + 8 malonyl-CoA + 16 NADPH → 8 CO2 + 8 CoA + 8 H2O + 16 NADP(+) + stearoyl-CoA | cytoplasm | 2.3.1.86 | YALI0B15059g and YALI0B19382g | 22345606
acyl-CoA oxidase (hexacosanoyl-CoA) | hexacosanoyl-CoA + oxygen → hydrogen peroxide + trans-hexacos-2-enoyl-CoA | peroxisome | 1.3.3.6 | YALI0D24750g | -
fatty acid oxidation (C18:2) | 8 CoA + 8 H2O + 8 NAD + 6 oxygen + octadec-9-ynoyl-CoA → 9 acetyl-CoA + 8 H+ + 6 hydrogen peroxide + 8 NADH | peroxisome | - | YALI0C23859g or YALI0D24750g or YALI0E06567g or YALI0E27654g or YALI0E32835g or (YALI0F10857g and YALI0E18568g and YALI0E15378g and YALI0F22121g) | -
enoyl-ACP reductase (butanoyl-ACP) | H+ + NADPH + trans-but-2-enoyl-ACP → NADP(+) + butanoyl-ACP | mitochondrion | 1.3.1.104 | YALI0C19624g | 11509667
enoyl-ACP reductase (hexanoyl-ACP) | H+ + NADPH + trans-hex-2-enoyl-ACP → NADP(+) + hexanoyl-ACP | mitochondrion | 1.3.1.104 | YALI0C19624g | 11509667
enoyl-ACP reductase (octanoyl-ACP) | H+ + NADPH + trans-oct-2-enoyl-ACP → NADP(+) + octanoyl-ACP | mitochondrion | 1.3.1.104 | YALI0C19624g | 11509667
fatty-acid--CoA ligase (dodecanoate), ER membrane | CoA + ATP + laurate ⇌ lauroyl-CoA + AMP + diphosphate | endoplasmic reticulum membrane | 6.2.1.3 | YALI0D17864g | 22345606
elongase I (3-oxotetradecanoyl-CoA) | lauroyl-CoA + malonyl-CoA + H+ → CO2 + CoA + 3-oxotetradecanoyl-CoA | endoplasmic reticulum membrane | 2.3.1.199 | YALI0B20196g | 22345606
B-ketoacyl-CoA reductase ((S)-3-hydroxytetradecanoyl-CoA) | H+ + 3-oxotetradecanoyl-CoA + NADPH → NADP(+) + (S)-3-hydroxytetradecanoyl-CoA | endoplasmic reticulum membrane | 1.1.1.330 | YALI0A06787g | 22345606
B-hydroxyacyl-CoA dehydratase (trans-tetradec-2-enoyl-CoA) | (S)-3-hydroxytetradecanoyl-CoA ⇌ H2O + trans-tetradec-2-enoyl-CoA | endoplasmic reticulum membrane | 4.2.1.134 | YALI0F11935g | 22345606
trans-2-enoyl-CoA reductase (n-C14:0CoA) | H+ + NADPH + trans-tetradec-2-enoyl-CoA → myristoyl-CoA + NADP(+) | endoplasmic reticulum membrane | 1.3.1.93 | YALI0A04983g | 22345606
elongase I (3-oxopalmitoyl-CoA) | malonyl-CoA + H+ + myristoyl-CoA → CO2 + CoA + 3-oxopalmitoyl-CoA | endoplasmic reticulum membrane | 2.3.1.199 | YALI0B20196g | 22345606
B-ketoacyl-CoA reductase ((S)-3-hydroxypalmitoyl-CoA) | H+ + 3-oxopalmitoyl-CoA + NADPH → NADP(+) + (S)-3-hydroxypalmitoyl-CoA | endoplasmic reticulum membrane | 1.1.1.330 | YALI0A06787g | 22345606
B-hydroxyacyl-CoA dehydratase (trans-hexadec-2-enoyl-CoA) | (S)-3-hydroxypalmitoyl-CoA ⇌ H2O + trans-hexadec-2-enoyl-CoA | endoplasmic reticulum membrane | 4.2.1.134 | YALI0F11935g | 22345606
trans-2-enoyl-CoA reductase (n-C16:0CoA) | H+ + NADPH + trans-hexadec-2-enoyl-CoA → palmitoyl-CoA + NADP(+) | endoplasmic reticulum membrane | 1.3.1.93 | YALI0A04983g | 22345606
elongase II (3-oxooctadecanoyl-CoA) | malonyl-CoA + H+ + palmitoyl-CoA → CO2 + CoA + 3-oxooctadecanoyl-CoA | endoplasmic reticulum membrane | 2.3.1.199 | YALI0B20196g | 22345606
B-ketoacyl-CoA reductase (3-hydroxyoctadecanoyl-CoA) | H+ + 3-oxooctadecanoyl-CoA + NADPH → NADP(+) + 3-hydroxyoctadecanoyl-CoA | endoplasmic reticulum membrane | 1.1.1.330 | YALI0A06787g | 22345606
B-hydroxyacyl-CoA dehydratase (trans-octadec-2-enoyl-CoA) | 3-hydroxyoctadecanoyl-CoA ⇌ H2O + trans-octadec-2-enoyl-CoA | endoplasmic reticulum membrane | 4.2.1.134 | YALI0F11935g | 22345606
trans-2-enoyl-CoA reductase (n-C18:0CoA) | H+ + NADPH + trans-octadec-2-enoyl-CoA → stearoyl-CoA + NADP(+) | endoplasmic reticulum membrane | 1.3.1.93 | YALI0A04983g | 22345606
elongase II or III (3-oxoicosanoyl-CoA) | malonyl-CoA + H+ + stearoyl-CoA → CO2 + CoA + 3-oxoicosanoyl-CoA | endoplasmic reticulum membrane | 2.3.1.199 | YALI0B20196g | 22345606
B-ketoacyl-CoA reductase (3-hydroxyicosanoyl-CoA) | H+ + 3-oxoicosanoyl-CoA + NADPH → NADP(+) + 3-hydroxyicosanoyl-CoA | endoplasmic reticulum membrane | 1.1.1.330 | YALI0A06787g | 22345606
B-hydroxyacyl-CoA dehydratase (trans-icos-2-enoyl-CoA) | 3-hydroxyicosanoyl-CoA ⇌ H2O + trans-icos-2-enoyl-CoA | endoplasmic reticulum membrane | 4.2.1.134 | YALI0F11935g | 22345606
trans-2-enoyl-CoA reductase (n-C20:0CoA) | H+ + NADPH + trans-icos-2-enoyl-CoA → icosanoyl-CoA + NADP(+) | endoplasmic reticulum membrane | 1.3.1.93 | YALI0A04983g | 22345606
elongase II or III (3-oxodocosanoyl-CoA) | malonyl-CoA + H+ + icosanoyl-CoA → CO2 + CoA + 3-oxodocosanoyl-CoA | endoplasmic reticulum membrane | 2.3.1.199 | YALI0B20196g | 22345606
B-ketoacyl-CoA reductase (3-hydroxydocosanoyl-CoA) | H+ + 3-oxodocosanoyl-CoA + NADPH → NADP(+) + 3-hydroxydocosanoyl-CoA | endoplasmic reticulum membrane | 1.1.1.330 | YALI0A06787g | 22345606
B-hydroxyacyl-CoA dehydratase (trans-docos-2-enoyl-CoA) | 3-hydroxydocosanoyl-CoA ⇌ H2O + trans-docos-2-enoyl-CoA | endoplasmic reticulum membrane | 4.2.1.134 | YALI0F11935g | 22345606
trans-2-enoyl-CoA reductase (n-C22:0CoA) | H+ + NADPH + trans-docos-2-enoyl-CoA → docosanoyl-CoA + NADP(+) | endoplasmic reticulum membrane | 1.3.1.93 | YALI0A04983g | 22345606
elongase II or III (3-oxotetracosanoyl-CoA) | malonyl-CoA + H+ + docosanoyl-CoA → CO2 + CoA + 3-oxotetracosanoyl-CoA | endoplasmic reticulum membrane | 2.3.1.199 | YALI0B20196g | 22345606
B-ketoacyl-CoA reductase (3-hydroxytetracosanoyl-CoA) | H+ + 3-oxotetracosanoyl-CoA + NADPH → NADP(+) + 3-hydroxytetracosanoyl-CoA | endoplasmic reticulum membrane | 1.1.1.330 | YALI0A06787g | 22345606
B-hydroxyacyl-CoA dehydratase (trans-tetracos-2-enoyl-CoA) | 3-hydroxytetracosanoyl-CoA ⇌ H2O + trans-tetracos-2-enoyl-CoA | endoplasmic reticulum membrane | 4.2.1.134 | YALI0F11935g | 22345606
trans-2-enoyl-CoA reductase (n-C24:0CoA) | H+ + NADPH + trans-tetracos-2-enoyl-CoA → tetracosanoyl-CoA + NADP(+) | endoplasmic reticulum membrane | 1.3.1.93 | YALI0A04983g | 22345606
elongase III (3-oxohexacosanoyl-CoA) | malonyl-CoA + H+ + tetracosanoyl-CoA → CO2 + CoA + 3-oxohexacosanoyl-CoA | endoplasmic reticulum membrane | 2.3.1.199 | YALI0B20196g | 22345606
B-ketoacyl-CoA reductase ((S)-3-hydroxyhexacosanoyl-CoA) | H+ + 3-oxohexacosanoyl-CoA + NADPH → NADP(+) + (S)-3-hydroxyhexacosanoyl-CoA | endoplasmic reticulum membrane | 1.1.1.330 | YALI0A06787g | 22345606
B-hydroxyacyl-CoA dehydratase (trans-hexacos-2-enoyl-CoA) | (S)-3-hydroxyhexacosanoyl-CoA ⇌ H2O + trans-hexacos-2-enoyl-CoA | endoplasmic reticulum membrane | 4.2.1.134 | YALI0F11935g | 22345606
trans-2-enoyl-CoA reductase (n-C26:0CoA) | H+ + NADPH + trans-hexacos-2-enoyl-CoA → NADP(+) + hexacosanoyl-CoA | endoplasmic reticulum membrane | 1.3.1.93 | YALI0A04983g | 22345606
stearoyl-CoA desaturase (n-C18:0CoA - n-C18:1CoA), ER membrane | H+ + stearoyl-CoA + oxygen + NADH → 2 H2O + NAD + oleoyl-CoA | endoplasmic reticulum membrane | 1.14.19.1 | YALI0C05951g | 22345606
fatty-acid--CoA ligase (octadecenoate), ER membrane | CoA + ATP + oleate ⇌ oleoyl-CoA + AMP + diphosphate | endoplasmic reticulum membrane | 6.2.1.3 | YALI0D17864g | 22345606
fatty-acid--CoA ligase (octadecanoate), ER membrane | CoA + ATP + stearate ⇌ stearoyl-CoA + AMP + diphosphate | endoplasmic reticulum membrane | 6.2.1.3 | YALI0D17864g | 22345606
palmitoyl-CoA desaturase (n-C16:0CoA - n-C16:1CoA), ER membrane | H+ + palmitoyl-CoA + oxygen + NADH → 2 H2O + palmitoleoyl-CoA + NAD | endoplasmic reticulum membrane | 1.14.19.1 | YALI0C05951g | 22345606
fatty-acid--CoA ligase (hexadecenoate), ER membrane | CoA + ATP + palmitoleate ⇌ palmitoleoyl-CoA + AMP + diphosphate | endoplasmic reticulum membrane | 6.2.1.3 | YALI0D17864g | 22345606
fatty-acid--CoA ligase (hexadecanoate), ER membrane | CoA + ATP + palmitate ⇌ palmitoyl-CoA + AMP + diphosphate | endoplasmic reticulum membrane | 6.2.1.3 | YALI0D17864g | 22345606
fatty-acid--CoA ligase (tetradecanoate), ER membrane | CoA + ATP + myristate ⇌ myristoyl-CoA + AMP + diphosphate | endoplasmic reticulum membrane | 6.2.1.3 | YALI0D17864g | 22345606
fatty-acid--CoA ligase (dodecanoate), lipid particle | CoA + ATP + laurate ⇌ diphosphate + AMP + lauroyl-CoA | lipid particle | 6.2.1.3 | YALI0D17864g | 22345606
fatty-acid--CoA ligase (tetradecanoate), lipid particle | CoA + ATP + myristate ⇌ diphosphate + AMP + myristoyl-CoA | lipid particle | 6.2.1.3 | YALI0D17864g | 22345606
fatty-acid--CoA ligase (hexadecanoate), lipid particle | CoA + ATP + palmitate ⇌ diphosphate + AMP + palmitoyl-CoA | lipid particle | 6.2.1.3 | YALI0D17864g | 22345606
fatty-acid--CoA ligase (hexadecenoate), lipid particle | CoA + ATP + palmitoleate ⇌ diphosphate + AMP + palmitoleoyl-CoA | lipid particle | 6.2.1.3 | YALI0D17864g | 22345606
fatty-acid--CoA ligase (octadecanoate), lipid particle | CoA + ATP + stearate ⇌ diphosphate + AMP + stearoyl-CoA | lipid particle | 6.2.1.3 | YALI0D17864g | 22345606
fatty-acid--CoA ligase (octadecenoate), lipid particle | CoA + ATP + oleate ⇌ diphosphate + AMP + oleoyl-CoA | lipid particle | 6.2.1.3 | YALI0D17864g | 22345606
fatty-acid--CoA ligase (arachidate), cell envelope | ATP + CoA + arachidate ⇌ AMP + diphosphate + icosanoyl-CoA | cell envelope | 6.2.1.3 | YALI0D17864g | 22345606
fatty-acid--CoA ligase (behenate), cell envelope | ATP + CoA + behenate ⇌ AMP + diphosphate + docosanoyl-CoA | cell envelope | 6.2.1.3 | YALI0D17864g | 22345606
fatty-acid--CoA ligase (lignoceric acid), cell envelope | ATP + CoA + lignoceric acid ⇌ AMP + diphosphate + tetracosanoyl-CoA | cell envelope | 6.2.1.3 | YALI0D17864g | 22345606
fatty-acid--CoA ligase (cerotic acid), cell envelope | ATP + CoA + cerotic acid ⇌ AMP + diphosphate + hexacosanoyl-CoA | cell envelope | 6.2.1.3 | YALI0D17864g | 22345606
acyl-CoA oxidase (palmitoleoyl-CoA) | oxygen + palmitoleoyl-CoA → hydrogen peroxide + trans-2,cis-9-hexadecadienoyl-CoA | peroxisome | 1.3.3.6 | YALI0E32835g or YALI0E06567g or YALI0D24750g or YALI0C23859g or YALI0E27654g or YALI0F10857g | 12697341
acyl-CoA oxidase (oleoyl-CoA) | oleoyl-CoA + oxygen → hydrogen peroxide + trans-2,cis-9-octadecadienoyl-CoA | peroxisome | 1.3.3.6 | YALI0E32835g or YALI0E06567g or YALI0D24750g or YALI0C23859g or YALI0E27654g or YALI0F10857g | 12697341
acetyl-CoA C-acyltransferase (acetyl-CoA) | CoA + acetoacetyl-CoA → 2 acetyl-CoA | peroxisome | 2.3.1.16 | YALI0E18568g | 12697341
acetyl-CoA C-acyltransferase (butanoyl-CoA) | CoA + 3-oxohexanoyl-CoA → acetyl-CoA + butanoyl-CoA | peroxisome | 2.3.1.16 | YALI0E18568g | 12697341
acyl-CoA oxidase (butanoyl-CoA) | oxygen + butanoyl-CoA → hydrogen peroxide + trans-but-2-enoyl-CoA | peroxisome | 1.3.3.6 | YALI0D24750g or YALI0D27654g or YALI0C23859g | 12697341
acetyl-CoA C-acyltransferase (hexanoyl-CoA) | CoA + 3-oxooctanoyl-CoA → acetyl-CoA + hexanoyl-CoA | peroxisome | 2.3.1.16 | YALI0E18568g | 12697341
acyl-CoA oxidase (hexanoyl-CoA) | oxygen + hexanoyl-CoA → hydrogen peroxide + trans-hex-2-enoyl-CoA | peroxisome | 1.3.3.6 | YALI0D24750g or YALI0D27654g or YALI0C23859g | 12697341
acetyl-CoA C-acyltransferase (stearoyl-CoA) | CoA + 3-oxoicosanoyl-CoA → acetyl-CoA + stearoyl-CoA | peroxisome | 2.3.1.16 | YALI0E18568g | 12697341
acyl-CoA oxidase (octadecanoyl-CoA) | oxygen + stearoyl-CoA → hydrogen peroxide + trans-octadec-2-enoyl-CoA | peroxisome | 1.3.3.6 | YALI0D24750g | -
acetyl-CoA C-acyltransferase (icosanoyl-CoA) | CoA + 3-oxodocosanoyl-CoA → acetyl-CoA + icosanoyl-CoA | peroxisome | 2.3.1.16 | YALI0E18568g | 12697341
acyl-CoA oxidase (icosanoyl-CoA) | oxygen + icosanoyl-CoA → hydrogen peroxide + trans-icos-2-enoyl-CoA | peroxisome | 1.3.3.6 | YALI0E32835g or YALI0E06567g or YALI0D24750g or YALI0C23859g or YALI0E27654g or YALI0F10857g | 12697341
acetyl-CoA C-acyltransferase (docosanoyl-CoA) | CoA + 3-oxotetracosanoyl-CoA → acetyl-CoA + docosanoyl-CoA | peroxisome | 2.3.1.16 | YALI0E18568g | 12697341
acyl-CoA oxidase (docosanoyl-CoA) | oxygen + docosanoyl-CoA → hydrogen peroxide + trans-docos-2-enoyl-CoA | peroxisome | 1.3.3.6 | YALI0E32835g or YALI0E06567g or YALI0D24750g or YALI0C23859g or YALI0E27654g or YALI0F10857g | 12697341
acetyl-CoA C-acyltransferase (cis-tetradec-7-enoyl-CoA) | CoA + 3-oxo-cis-hexadec-9-enoyl-CoA → acetyl-CoA + cis-tetradec-7-enoyl-CoA | peroxisome | 2.3.1.16 | YALI0E18568g | 12697341
acyl-CoA oxidase (cis-tetradec-7-enoyl-CoA) | oxygen + cis-tetradec-7-enoyl-CoA → hydrogen peroxide + trans-2,cis-7-tetradecadienoyl-CoA | peroxisome | 1.3.3.6 | YALI0E32835g or YALI0E06567g or YALI0D24750g or YALI0C23859g or YALI0E27654g or YALI0F10857g | 12697341
acetyl-CoA C-acyltransferase (cis-dodec-5-enoyl-CoA) | CoA + 3-oxo-cis-tetradec-7-enoyl-CoA → acetyl-CoA + cis-dodec-5-enoyl-CoA | peroxisome | 2.3.1.16 | YALI0E18568g | 12697341
acyl-CoA oxidase (cis-dodec-5-enoyl-CoA) | oxygen + cis-dodec-5-enoyl-CoA → hydrogen peroxide + trans-2,cis-5-dodecadienoyl-CoA | peroxisome | 1.3.3.6 | YALI0E32835g or YALI0E06567g or YALI0D24750g or YALI0C23859g or YALI0E27654g or YALI0F10857g | 12697341
acetyl-CoA C-acyltransferase (cis-dec-3-enoyl-CoA) | CoA + 3-oxo-cis-dodec-5-enoyl-CoA → acetyl-CoA + cis-dec-3-enoyl-CoA | peroxisome | 2.3.1.16 | YALI0E18568g | 12697341
acetyl-CoA C-acyltransferase (cis-hexadec-7-enoyl-CoA) | CoA + 3-oxo-cis-octadec-9-enoyl-CoA → acetyl-CoA + cis-hexadec-7-enoyl-CoA | peroxisome | 2.3.1.16 | YALI0E18568g | 12697341
acyl-CoA oxidase (cis-hexadec-7-enoyl-CoA) | oxygen + cis-hexadec-7-enoyl-CoA → hydrogen peroxide + trans-2,cis-7-hexadecadienoyl-CoA | peroxisome | 1.3.3.6 | YALI0E32835g or YALI0E06567g or YALI0D24750g or YALI0C23859g or YALI0E27654g or YALI0F10857g | 12697341
acetyl-CoA C-acyltransferase (cis-tetradec-5-enoyl-CoA) | CoA + 3-oxo-cis-hexadec-7-enoyl-CoA → acetyl-CoA + cis-tetradec-5-enoyl-CoA | peroxisome | 2.3.1.16 | YALI0E18568g | 12697341
acyl-CoA oxidase (cis-tetradec-5-enoyl-CoA) | oxygen + cis-tetradec-5-enoyl-CoA → hydrogen peroxide + trans-2,cis-5-tetradecadienoyl-CoA | peroxisome | 1.3.3.6 | YALI0E32835g or YALI0E06567g or YALI0D24750g or YALI0C23859g or YALI0E27654g or YALI0F10857g | 12697341
acetyl-CoA C-acyltransferase (cis-dodec-3-enoyl-CoA) | CoA + 3-oxo-cis-tetradec-5-enoyl-CoA → acetyl-CoA + cis-dodec-3-enoyl-CoA | peroxisome | 2.3.1.16 | YALI0E18568g | 12697341
fatty-acid--CoA ligase (butyrate) | ATP + CoA + butyrate → AMP + butanoyl-CoA + diphosphate | peroxisome | 6.2.1.3 | YALI0E16016g | -
peroxisomal acyl-CoA thioesterase (18:2) | H2O + linoleoyl-CoA → CoA + H+ + linoleate | peroxisome | 3.1.2.2 | YALI0F14729g | -

Genes: YALI0E18568g, YALI0B08536g, YALI0E11099g, YALI0C11407g, YALI0E30591g, YALI0D24750g, YALI0C23859g, YALI0E06567g, YALI0E27654g, YALI0E32835g, YALI0F10857g, YALI0E15378g, YALI0F22121g, YALI0E16016g, YALI0F30679g, YALI0A19096g, YALI0C19624g, YALI0D14850g, YALI0D24629g, YALI0F29975g, YALI0E18590g, YALI0B15059g, YALI0B19382g, YALI0C19965g, YALI0D05929g, YALI0B20196g, YALI0A06787g, YALI0F11935g, YALI0A04983g, YALI0C05951g, YALI0D17864g, YALI0D27654g, YALI0F14729g